traumatin and (Z)-3-hexen-1-yl acetate biosynthesis in an organism or community that the file does not name
Subsystem of filtered-Reactions.tbl (DriesClose/Validation-PaRMMoSaHN), a genome-scale metabolic model of an organism or community that the file does not name. It holds 4 reactions and 5 genes.

1. Ethanol:NADP+ oxidoreductase (rxn00536_c0), EC 1.1.1.2
   NADP + Ethanol <=> H+ + NADPH + Acetaldehyde  (cytosol)
   Genes: MAHDIM_12250

2. Glycerol:NADP+ oxidoreductase (rxn00765_c0), EC 1.1.1.21, 1.1.1.139
   NADP + Glycerol <=> H+ + NADPH + D-Glyceraldehyde  (cytosol)
   Genes: MAHDIM_01965 or MAHDIM_02315 or MAHDIM_07010 or MAHDIM_10890 or MAHDIM_12250

3. indole-3-ethanol:NADP+ oxidoreductase (rxn01939_c0), EC 1.1.1.2
   NADP + Tryptophol <=> H+ + NADPH + Indoleacetaldehyde  (cytosol)
   Genes: MAHDIM_12250

4. 6-Hydroxyhexanoate:NADP+ oxidoreductase (rxn03546_c0), EC 1.1.1.2
   NADP + 6-Hydroxyhexanoate <=> H+ + NADPH + 6-Oxohexanoate  (cytosol)
   Genes: MAHDIM_12250